Transport, Inner Membrane in an organism or community that the file does not name
Subsystem of bin50_IDBA_re-assembly_contigs.fa_assembly.RAST.mdl (vicru93/Community-scale-metabolic-modelling-in-AD), a genome-scale metabolic model of an organism or community that the file does not name. It holds 16 reactions and 71 genes.
The model file names no subsystems; reactions are grouped by the subsystem or pathway that their identifiers have in BiGG, VMH, KEGG or MetaCyc, so a group may be only a fragment of its pathway.

reaction | equation | compartment | EC | gene rule | PMID
oligopeptide-transporting ATPase | H2O [cytosol] + ATP [cytosol] + Cys-Gly [extracellular space] → ADP [cytosol] + Phosphate [cytosol] + H+ [cytosol] + Cys-Gly [cytosol] | several | 3.6.3.23 | bin50_IDBA_re-assembly_contigs.fa_assembly.RAST.CDS.1107 | -
ethanesulfonate transport via ABC system | H2O [cytosol] + ATP [cytosol] + ethanesulfonate [extracellular space] → ADP [cytosol] + Phosphate [cytosol] + H+ [cytosol] + ethanesulfonate [cytosol] | several | - | bin50_IDBA_re-assembly_contigs.fa_assembly.RAST.CDS.16_mRNA and bin50_IDBA_re-assembly_contigs.fa_assembly.RAST.CDS.14 and bin50_IDBA_re-assembly_contigs.fa_assembly.RAST.CDS.14_mRNA and bin50_IDBA_re-assembly_contigs.fa_assembly.RAST.CDS.16 | -
L-arabinose transport via ABC system | H2O [cytosol] + ATP [cytosol] + L-Arabinose [extracellular space] → ADP [cytosol] + Phosphate [cytosol] + H+ [cytosol] + L-Arabinose [cytosol] | several | - | bin50_IDBA_re-assembly_contigs.fa_assembly.RAST.CDS.1357_mRNA and bin50_IDBA_re-assembly_contigs.fa_assembly.RAST.CDS.1837 and bin50_IDBA_re-assembly_contigs.fa_assembly.RAST.CDS.1837_mRNA and bin50_IDBA_re-assembly_contigs.fa_assembly.RAST.CDS.1357 and bin50_IDBA_re-assembly_contigs.fa_assembly.RAST.CDS.1720_mRNA and bin50_IDBA_re-assembly_contigs.fa_assembly.RAST.CDS.1721 and bin50_IDBA_re-assembly_contigs.fa_assembly.RAST.CDS.1356_mRNA and bin50_IDBA_re-assembly_contigs.fa_assembly.RAST.CDS.1640 and bin50_IDBA_re-assembly_contigs.fa_assembly.RAST.CDS.1721_mRNA and bin50_IDBA_re-assembly_contigs.fa_assembly.RAST.CDS.1640_mRNA and bin50_IDBA_re-assembly_contigs.fa_assembly.RAST.CDS.1720 and bin50_IDBA_re-assembly_contigs.fa_assembly.RAST.CDS.1356 | -
Maltose-ABC transport | H2O [cytosol] + ATP [cytosol] + Maltose [extracellular space] → ADP [cytosol] + Phosphate [cytosol] + H+ [cytosol] + Maltose [cytosol] | several | 3.6.3.18, 3.6.3.19 | (bin50_IDBA_re-assembly_contigs.fa_assembly.RAST.CDS.1223_mRNA and bin50_IDBA_re-assembly_contigs.fa_assembly.RAST.CDS.1224_mRNA and bin50_IDBA_re-assembly_contigs.fa_assembly.RAST.CDS.1223 and bin50_IDBA_re-assembly_contigs.fa_assembly.RAST.CDS.1224) or (bin50_IDBA_re-assembly_contigs.fa_assembly.RAST.CDS.197_mRNA and bin50_IDBA_re-assembly_contigs.fa_assembly.RAST.CDS.1037_mRNA and bin50_IDBA_re-assembly_contigs.fa_assembly.RAST.CDS.1037 and bin50_IDBA_re-assembly_contigs.fa_assembly.RAST.CDS.682 and bin50_IDBA_re-assembly_contigs.fa_assembly.RAST.CDS.306_mRNA and bin50_IDBA_re-assembly_contigs.fa_assembly.RAST.CDS.1145 and bin50_IDBA_re-assembly_contigs.fa_assembly.RAST.CDS.1000_mRNA and bin50_IDBA_re-assembly_contigs.fa_assembly.RAST.CDS.1145_mRNA and bin50_IDBA_re-assembly_contigs.fa_assembly.RAST.CDS.1795_mRNA and bin50_IDBA_re-assembly_contigs.fa_assembly.RAST.CDS.307_mRNA and bin50_IDBA_re-assembly_contigs.fa_assembly.RAST.CDS.1832_mRNA and bin50_IDBA_re-assembly_contigs.fa_assembly.RAST.CDS.999 and bin50_IDBA_re-assembly_contigs.fa_assembly.RAST.CDS.914_mRNA and bin50_IDBA_re-assembly_contigs.fa_assembly.RAST.CDS.196 and bin50_IDBA_re-assembly_contigs.fa_assembly.RAST.CDS.307 and bin50_IDBA_re-assembly_contigs.fa_assembly.RAST.CDS.1795 and bin50_IDBA_re-assembly_contigs.fa_assembly.RAST.CDS.1146_mRNA and bin50_IDBA_re-assembly_contigs.fa_assembly.RAST.CDS.1832 and bin50_IDBA_re-assembly_contigs.fa_assembly.RAST.CDS.913_mRNA and bin50_IDBA_re-assembly_contigs.fa_assembly.RAST.CDS.914 and bin50_IDBA_re-assembly_contigs.fa_assembly.RAST.CDS.1277 and bin50_IDBA_re-assembly_contigs.fa_assembly.RAST.CDS.1146 and bin50_IDBA_re-assembly_contigs.fa_assembly.RAST.CDS.1796_mRNA and bin50_IDBA_re-assembly_contigs.fa_assembly.RAST.CDS.197 and bin50_IDBA_re-assembly_contigs.fa_assembly.RAST.CDS.999_mRNA and bin50_IDBA_re-assembly_contigs.fa_assembly.RAST.CDS.1000 and bin50_IDBA_re-assembly_contigs.fa_assembly.RAST.CDS.1276_mRNA and bin50_IDBA_re-assembly_contigs.fa_assembly.RAST.CDS.682_mRNA and bin50_IDBA_re-assembly_contigs.fa_assembly.RAST.CDS.1277_mRNA and bin50_IDBA_re-assembly_contigs.fa_assembly.RAST.CDS.1796 and bin50_IDBA_re-assembly_contigs.fa_assembly.RAST.CDS.913 and bin50_IDBA_re-assembly_contigs.fa_assembly.RAST.CDS.306 and bin50_IDBA_re-assembly_contigs.fa_assembly.RAST.CDS.196_mRNA and bin50_IDBA_re-assembly_contigs.fa_assembly.RAST.CDS.1276) | -
Isethionate transport via ABC system | H2O [cytosol] + ATP [cytosol] + Isethionate [extracellular space] → ADP [cytosol] + Phosphate [cytosol] + H+ [cytosol] + Isethionate [cytosol] | several | - | bin50_IDBA_re-assembly_contigs.fa_assembly.RAST.CDS.16_mRNA and bin50_IDBA_re-assembly_contigs.fa_assembly.RAST.CDS.14 and bin50_IDBA_re-assembly_contigs.fa_assembly.RAST.CDS.14_mRNA and bin50_IDBA_re-assembly_contigs.fa_assembly.RAST.CDS.16 | -
butanesulfonate transport via ABC system | H2O [cytosol] + ATP [cytosol] + butanesulfonate [extracellular space] → ADP [cytosol] + Phosphate [cytosol] + H+ [cytosol] + butanesulfonate [cytosol] | several | - | bin50_IDBA_re-assembly_contigs.fa_assembly.RAST.CDS.16_mRNA and bin50_IDBA_re-assembly_contigs.fa_assembly.RAST.CDS.14 and bin50_IDBA_re-assembly_contigs.fa_assembly.RAST.CDS.14_mRNA and bin50_IDBA_re-assembly_contigs.fa_assembly.RAST.CDS.16 | -
Crotono-betaine ABC transport | H2O [cytosol] + ATP [cytosol] + crotonobetaine [extracellular space] → ADP [cytosol] + Phosphate [cytosol] + H+ [cytosol] + crotonobetaine [cytosol] | several | - | bin50_IDBA_re-assembly_contigs.fa_assembly.RAST.CDS.902_mRNA and bin50_IDBA_re-assembly_contigs.fa_assembly.RAST.CDS.1637 and bin50_IDBA_re-assembly_contigs.fa_assembly.RAST.CDS.1637_mRNA and bin50_IDBA_re-assembly_contigs.fa_assembly.RAST.CDS.1638_mRNA and bin50_IDBA_re-assembly_contigs.fa_assembly.RAST.CDS.1638 and bin50_IDBA_re-assembly_contigs.fa_assembly.RAST.CDS.902 | -
sulfoacetate transport via ABC system | H2O [cytosol] + ATP [cytosol] + Sulfoacetate [extracellular space] → ADP [cytosol] + Phosphate [cytosol] + H+ [cytosol] + Sulfoacetate [cytosol] | several | - | bin50_IDBA_re-assembly_contigs.fa_assembly.RAST.CDS.16_mRNA and bin50_IDBA_re-assembly_contigs.fa_assembly.RAST.CDS.14 and bin50_IDBA_re-assembly_contigs.fa_assembly.RAST.CDS.14_mRNA and bin50_IDBA_re-assembly_contigs.fa_assembly.RAST.CDS.16 | -
methanesulfonate transport via ABC system | H2O [cytosol] + ATP [cytosol] + methanesulfonate [extracellular space] → ADP [cytosol] + Phosphate [cytosol] + H+ [cytosol] + methanesulfonate [cytosol] | several | - | bin50_IDBA_re-assembly_contigs.fa_assembly.RAST.CDS.16_mRNA and bin50_IDBA_re-assembly_contigs.fa_assembly.RAST.CDS.14 and bin50_IDBA_re-assembly_contigs.fa_assembly.RAST.CDS.14_mRNA and bin50_IDBA_re-assembly_contigs.fa_assembly.RAST.CDS.16 | -
thiamine transport via ABC system | H2O [cytosol] + ATP [cytosol] + Thiamin [extracellular space] → ADP [cytosol] + Phosphate [cytosol] + H+ [cytosol] + Thiamin [cytosol] | several | 7.6.2.p | bin50_IDBA_re-assembly_contigs.fa_assembly.RAST.CDS.754 and bin50_IDBA_re-assembly_contigs.fa_assembly.RAST.CDS.753_mRNA and bin50_IDBA_re-assembly_contigs.fa_assembly.RAST.CDS.752 and bin50_IDBA_re-assembly_contigs.fa_assembly.RAST.CDS.550_mRNA and bin50_IDBA_re-assembly_contigs.fa_assembly.RAST.CDS.550 and bin50_IDBA_re-assembly_contigs.fa_assembly.RAST.CDS.549 and bin50_IDBA_re-assembly_contigs.fa_assembly.RAST.CDS.754_mRNA and bin50_IDBA_re-assembly_contigs.fa_assembly.RAST.CDS.549_mRNA and bin50_IDBA_re-assembly_contigs.fa_assembly.RAST.CDS.753 and bin50_IDBA_re-assembly_contigs.fa_assembly.RAST.CDS.752_mRNA | -
D-alanyl-D-alanine (DalaDala) transport via ABC system (periplasm) | H2O [cytosol] + ATP [cytosol] + Ala-Ala [extracellular space] → ADP [cytosol] + Phosphate [cytosol] + H+ [cytosol] + Ala-Ala [cytosol] | several | 3.6.3.23 | bin50_IDBA_re-assembly_contigs.fa_assembly.RAST.CDS.1107 | -
acetate reversible transport via proton symport | Acetate [extracellular space] + H+ [extracellular space] ⇌ Acetate [cytosol] + H+ [cytosol] | several | 2.A.1.13.- | - | -
formate transport in via proton symport | Formate [extracellular space] + H+ [extracellular space] ⇌ Formate [cytosol] + H+ [cytosol] | several | - | - | -
acetaldehyde transport via diffusion (extracellular to periplasm) | Acetaldehyde [cytosol] ⇌ Acetaldehyde [extracellular space] | several | - | - | -
L-tryptophan transport in via proton symport | L-Tryptophan [extracellular space] + H+ [extracellular space] → L-Tryptophan [cytosol] + H+ [cytosol] | several | 2.A.3.1.- | - | -
monosaccharide-transporting ATPase | H2O [cytosol] + ATP [cytosol] + D-Ribose [extracellular space] → ADP [cytosol] + Phosphate [cytosol] + H+ [cytosol] + D-Ribose [cytosol] | several | 3.6.3.17 | - | -

Genes: bin50_IDBA_re-assembly_contigs.fa_assembly.RAST.CDS.1107, bin50_IDBA_re-assembly_contigs.fa_assembly.RAST.CDS.16_mRNA, bin50_IDBA_re-assembly_contigs.fa_assembly.RAST.CDS.14, bin50_IDBA_re-assembly_contigs.fa_assembly.RAST.CDS.14_mRNA, bin50_IDBA_re-assembly_contigs.fa_assembly.RAST.CDS.16, bin50_IDBA_re-assembly_contigs.fa_assembly.RAST.CDS.1357_mRNA, bin50_IDBA_re-assembly_contigs.fa_assembly.RAST.CDS.1837, bin50_IDBA_re-assembly_contigs.fa_assembly.RAST.CDS.1837_mRNA, bin50_IDBA_re-assembly_contigs.fa_assembly.RAST.CDS.1357, bin50_IDBA_re-assembly_contigs.fa_assembly.RAST.CDS.1720_mRNA, bin50_IDBA_re-assembly_contigs.fa_assembly.RAST.CDS.1721, bin50_IDBA_re-assembly_contigs.fa_assembly.RAST.CDS.1356_mRNA, bin50_IDBA_re-assembly_contigs.fa_assembly.RAST.CDS.1640, bin50_IDBA_re-assembly_contigs.fa_assembly.RAST.CDS.1721_mRNA, bin50_IDBA_re-assembly_contigs.fa_assembly.RAST.CDS.1640_mRNA, bin50_IDBA_re-assembly_contigs.fa_assembly.RAST.CDS.1720, bin50_IDBA_re-assembly_contigs.fa_assembly.RAST.CDS.1356, bin50_IDBA_re-assembly_contigs.fa_assembly.RAST.CDS.1223_mRNA, bin50_IDBA_re-assembly_contigs.fa_assembly.RAST.CDS.1224_mRNA, bin50_IDBA_re-assembly_contigs.fa_assembly.RAST.CDS.1223, bin50_IDBA_re-assembly_contigs.fa_assembly.RAST.CDS.1224, bin50_IDBA_re-assembly_contigs.fa_assembly.RAST.CDS.197_mRNA, bin50_IDBA_re-assembly_contigs.fa_assembly.RAST.CDS.1037_mRNA, bin50_IDBA_re-assembly_contigs.fa_assembly.RAST.CDS.1037, bin50_IDBA_re-assembly_contigs.fa_assembly.RAST.CDS.682, bin50_IDBA_re-assembly_contigs.fa_assembly.RAST.CDS.306_mRNA, bin50_IDBA_re-assembly_contigs.fa_assembly.RAST.CDS.1145, bin50_IDBA_re-assembly_contigs.fa_assembly.RAST.CDS.1000_mRNA, bin50_IDBA_re-assembly_contigs.fa_assembly.RAST.CDS.1145_mRNA, bin50_IDBA_re-assembly_contigs.fa_assembly.RAST.CDS.1795_mRNA, bin50_IDBA_re-assembly_contigs.fa_assembly.RAST.CDS.307_mRNA, bin50_IDBA_re-assembly_contigs.fa_assembly.RAST.CDS.1832_mRNA, bin50_IDBA_re-assembly_contigs.fa_assembly.RAST.CDS.999, bin50_IDBA_re-assembly_contigs.fa_assembly.RAST.CDS.914_mRNA, bin50_IDBA_re-assembly_contigs.fa_assembly.RAST.CDS.196, bin50_IDBA_re-assembly_contigs.fa_assembly.RAST.CDS.307, bin50_IDBA_re-assembly_contigs.fa_assembly.RAST.CDS.1795, bin50_IDBA_re-assembly_contigs.fa_assembly.RAST.CDS.1146_mRNA, bin50_IDBA_re-assembly_contigs.fa_assembly.RAST.CDS.1832, bin50_IDBA_re-assembly_contigs.fa_assembly.RAST.CDS.913_mRNA, bin50_IDBA_re-assembly_contigs.fa_assembly.RAST.CDS.914, bin50_IDBA_re-assembly_contigs.fa_assembly.RAST.CDS.1277, bin50_IDBA_re-assembly_contigs.fa_assembly.RAST.CDS.1146, bin50_IDBA_re-assembly_contigs.fa_assembly.RAST.CDS.1796_mRNA, bin50_IDBA_re-assembly_contigs.fa_assembly.RAST.CDS.197, bin50_IDBA_re-assembly_contigs.fa_assembly.RAST.CDS.999_mRNA, bin50_IDBA_re-assembly_contigs.fa_assembly.RAST.CDS.1000, bin50_IDBA_re-assembly_contigs.fa_assembly.RAST.CDS.1276_mRNA, bin50_IDBA_re-assembly_contigs.fa_assembly.RAST.CDS.682_mRNA, bin50_IDBA_re-assembly_contigs.fa_assembly.RAST.CDS.1277_mRNA, bin50_IDBA_re-assembly_contigs.fa_assembly.RAST.CDS.1796, bin50_IDBA_re-assembly_contigs.fa_assembly.RAST.CDS.913, bin50_IDBA_re-assembly_contigs.fa_assembly.RAST.CDS.306, bin50_IDBA_re-assembly_contigs.fa_assembly.RAST.CDS.196_mRNA, bin50_IDBA_re-assembly_contigs.fa_assembly.RAST.CDS.1276, bin50_IDBA_re-assembly_contigs.fa_assembly.RAST.CDS.902_mRNA, bin50_IDBA_re-assembly_contigs.fa_assembly.RAST.CDS.1637, bin50_IDBA_re-assembly_contigs.fa_assembly.RAST.CDS.1637_mRNA, bin50_IDBA_re-assembly_contigs.fa_assembly.RAST.CDS.1638_mRNA, bin50_IDBA_re-assembly_contigs.fa_assembly.RAST.CDS.1638, bin50_IDBA_re-assembly_contigs.fa_assembly.RAST.CDS.902, bin50_IDBA_re-assembly_contigs.fa_assembly.RAST.CDS.754, bin50_IDBA_re-assembly_contigs.fa_assembly.RAST.CDS.753_mRNA, bin50_IDBA_re-assembly_contigs.fa_assembly.RAST.CDS.752, bin50_IDBA_re-assembly_contigs.fa_assembly.RAST.CDS.550_mRNA, bin50_IDBA_re-assembly_contigs.fa_assembly.RAST.CDS.550, bin50_IDBA_re-assembly_contigs.fa_assembly.RAST.CDS.549, bin50_IDBA_re-assembly_contigs.fa_assembly.RAST.CDS.754_mRNA, bin50_IDBA_re-assembly_contigs.fa_assembly.RAST.CDS.549_mRNA, bin50_IDBA_re-assembly_contigs.fa_assembly.RAST.CDS.753, bin50_IDBA_re-assembly_contigs.fa_assembly.RAST.CDS.752_mRNA